modelGb8_bin50 (Angione-Lab/XTREAM-WP2-metabolic-modelling): Arginine and proline metabolism
Organism: an organism or community that the file does not name
20 reactions and 9 genes.
The model file names no subsystems; reactions are grouped by the subsystem or pathway that their identifiers have in BiGG, VMH, KEGG or MetaCyc, so a group may be only a fragment of its pathway.

- 2 ATP + L-Glutamine + H2O + Bicarbonate => 2 ADP + Carbamoyl phosphate + L-Glutamate + 2 H+ + Phosphate in the cytosol. Carbamoyl-phosphate synthase (glutamine-hydrolysing) (EC 6.3.5.5), encoded by NODE_9042_length_7735_cov_17_636589.
- Carbamoyl phosphate + Ornithine <=> L-Citrulline + H+ + Phosphate in the cytosol. Ornithine carbamoyltransferase (EC 2.1.3.3), encoded by NODE_84212_length_2053_cov_15_926426.
- L-Aspartate + ATP + L-Citrulline => AMP + N(omega)-(L-Arginino)succinate + H+ + Diphosphate in the cytosol. Argininosuccinate synthase (EC 6.3.4.5), encoded by NODE_315_length_33791_cov_21_348797.
- N(omega)-(L-Arginino)succinate <=> L-Arginine + Fumarate in the cytosol. Argininosuccinate lyase (EC 4.3.2.1), no gene assigned.
- Acetyl-CoA + L-Glutamate => N-Acetyl-L-glutamate + CoA + H+ in the cytosol. N-acetylglutamate synthase (EC 2.3.1.1), encoded by NODE_57696_length_2633_cov_17_249030.
- 2-Oxoglutarate + Ornithine <=> L-Glutamate 5-semialdehyde + L-Glutamate in the cytosol. Ornithine transaminase (EC 2.6.1.13), no gene assigned.
- L-Glutamate 5-semialdehyde => 1-Pyrroline-5-carboxylate + H2O + H+ in the cytosol. L-glutamate 5-semialdehyde dehydratase (spontaneous), spontaneous (no gene).
- 1-Pyrroline-5-carboxylate + 2 H2O + NAD+ => L-Glutamate + H+ + NADH in the cytosol. 1-pyrroline-5-carboxylate dehydrogenase (EC 1.2.1.88, 1.5.1.12), encoded by NODE_5039_length_10440_cov_23_379490.
- 1-Pyrroline-5-carboxylate + 2 H+ + NADPH => NADP+ + L-Proline in the cytosol. Pyrroline-5-carboxylate reductase (EC 1.5.1.2), encoded by NODE_152872_length_1366_cov_19_744470.
- FAD + L-Proline => 1-Pyrroline-5-carboxylate + FADH2 + H+ in the cytosol. Proline dehydrogenase (EC 1.5.-.-, 1.5.99.8), encoded by NODE_5039_length_10440_cov_23_379490.
- 1-Pyrroline-5-carboxylate + 2 H+ + NADH => NAD+ + L-Proline in the cytosol. Pyrroline-5-carboxylate reductase(nadh) (EC 1.5.1.2, 1.5.99.8), encoded by NODE_152872_length_1366_cov_19_744470.
- L 1 Pyrroline 3 hydroxy 5 carboxylate + 2 H+ + NADH => Trans 4 Hydroxy L proline + NAD+ in the cytosol. L hydroxyproline reductase  NAD (EC 1.5.1.12, 1.5.1.2), encoded by NODE_152872_length_1366_cov_19_744470.
- L 1 Pyrroline 3 hydroxy 5 carboxylate + 2 H+ + NADPH <=> Trans 4 Hydroxy L proline + NADP+ in the cytosol. L hydroxyproline reductase  NADP (EC 1.5.1.12, 1.5.1.2), encoded by NODE_152872_length_1366_cov_19_744470.
- 5-Methylthio-D-ribose + ATP => 5-Methylthio-5-deoxy-D-ribose 1-phosphate + ADP + H+ in the cytosol. 5-methylthioribose kinase (EC 2.7.1.100), no gene assigned.
- 5-Methylthio-5-deoxy-D-ribose 1-phosphate <=> 5-Methylthio-5-deoxy-D-ribulose 1-phosphate in the cytosol. 5-methylthioribose-1-phosphate isomerase (EC 5.3.1.23), encoded by NODE_8729_length_7873_cov_19_562548.
- 5-Methylthio-5-deoxy-D-ribulose 1-phosphate => 2,3-diketo-5-methylthio-1-phosphopentane + H2O in the cytosol. 5-Methylthio-5-deoxy-D-ribulose 1-phosphate dehydratase (EC 4.2.1.109), no gene assigned.
- L 1 Pyrroline 3 hydroxy 5 carboxylate + 2 H2O + NAD+ => L erythro 4 Hydroxyglutamate + H+ + NADH in the cytosol. L-1-pyrroline-3-hydroxy-5-carboxylate dehydrogenase (EC 1.2.1.88, 1.5.1.12), encoded by NODE_5039_length_10440_cov_23_379490.
- 2-Oxoglutarate + L erythro 4 Hydroxyglutamate => 4 Hydroxy 2 oxoglutarate + L-Glutamate in the cytosol. L erythro 4 Hydroxyglutamate2 oxoglutarate aminotransferase (EC 2.6.1.23), encoded by NODE_121594_length_1602_cov_15_703943.
- H2O + NAD+ + Succinic semialdehyde => 2 H+ + NADH + Succinate in the cytosol. Succinate-semialdehyde dehydrogenase (NAD) (EC 1.2.1.16, 1.2.1.24), encoded by NODE_66522_length_2401_cov_24_101023.
- H2O + NADP+ + Succinic semialdehyde => 2 H+ + NADPH + Succinate in the cytosol. Succinate-semialdehyde dehydrogenase (NADP) (EC 1.2.1.16, 1.2.1.79), encoded by NODE_66522_length_2401_cov_24_101023.

Genes: NODE_57696_length_2633_cov_17_249030, NODE_315_length_33791_cov_21_348797, NODE_9042_length_7735_cov_17_636589, NODE_121594_length_1602_cov_15_703943, NODE_152872_length_1366_cov_19_744470, NODE_8729_length_7873_cov_19_562548, NODE_84212_length_2053_cov_15_926426, NODE_5039_length_10440_cov_23_379490, NODE_66522_length_2401_cov_24_101023